reduced_model_S33 (LewisLabUCSD/iCHO3K): KERATAN SULFATE METABOLISM
Organism: an organism or community that the file does not name
75 reactions and 12 genes.

1. alpha-fucosidase, lysosomal
   h2o + keratan sulfate i → l-fucose + keratan sulfate i, degradation product 1  (lysosome)
   Genes: Fuca1

2. glycosylasparaginase, lysosomal
   h2o + keratan sulfate i, degradation product 1 → protein-linked asparagine residue (n-glycosylation site) + keratan sulfate i, degradation product 2  (lysosome)
   Genes: Aga

3. endo-beta-N-acetylglucosaminidase, lysosomal
   h2o + keratan sulfate i, degradation product 2 → n-acetyl-d-glucosamine + keratan sulfate i, degradation product 3  (lysosome)

4. sialidase, lysosomal
   h2o + keratan sulfate i, degradation product 3 → n-acetylneuraminate + keratan sulfate i, degradation product 4  (lysosome)
   Genes: Ctsa and Glb1 and Galns and Neu1

5. galactose-6-sulfate sulfatase, lysosomal
   h2o + keratan sulfate i, degradation product 4 → H+ + sulfate + keratan sulfate i, degradation product 5  (lysosome)
   Genes: Ctsa and Glb1 and Galns and Neu1

6. beta-galactosidase, lysosomal
   2 h2o + keratan sulfate i, degradation product 5 → 2 d-galactose + keratan sulfate i, degradation product 6  (lysosome)
   Genes: (Ctsa and Glb1 and Galns and Neu1) or (Ctsa and Glb1)

7. Beta-N-Acetylhexosaminidase A, Lysosomal
   3 h2o + keratan sulfate i, degradation product 6 → 2 n-acetyl-d-glucosamine + H+ + sulfate + keratan sulfate i, degradation product 8  (lysosome)
   Genes: Hexa or (Hexa and LOC100756663 and LOC100756951 and LOC100766960)

8. beta-galactosidase, lysosomal
   h2o + keratan sulfate i, degradation product 8 → d-galactose + keratan sulfate i, degradation product 9  (lysosome)
   Genes: (Ctsa and Glb1 and Galns and Neu1) or (Ctsa and Glb1)

9. Beta-N-Acetylhexosaminidase A, Lysosomal
   2 h2o + keratan sulfate i, degradation product 9 → n-acetyl-d-glucosamine + H+ + keratan sulfate i, degradation product 11 + sulfate  (lysosome)
   Genes: Hexa or (Hexa and LOC100756663 and LOC100756951 and LOC100766960)

10. beta-galactosidase, lysosomal
   h2o + keratan sulfate i, degradation product 11 → d-galactose + keratan sulfate i, degradation product 12  (lysosome)
   Genes: (Ctsa and Glb1 and Galns and Neu1) or (Ctsa and Glb1)

11. Beta-N-Acetylhexosaminidase A, Lysosomal
   2 h2o + keratan sulfate i, degradation product 12 → n-acetyl-d-glucosamine + H+ + sulfate + keratan sulfate i, degradation product 14  (lysosome)
   Genes: Hexa or (Hexa and LOC100756663 and LOC100756951 and LOC100766960)

12. beta-galactosidase, lysosomal
   h2o + keratan sulfate i, degradation product 14 → d-galactose + keratan sulfate i, degradation product 15  (lysosome)
   Genes: (Ctsa and Glb1 and Galns and Neu1) or (Ctsa and Glb1)

13. Beta-N-Acetylhexosaminidase A, Lysosomal
   2 h2o + keratan sulfate i, degradation product 15 → n-acetyl-d-glucosamine + H+ + sulfate + keratan sulfate i, degradation product 17  (lysosome)
   Genes: Hexa or (Hexa and LOC100756663 and LOC100756951 and LOC100766960)

14. beta-galactosidase, lysosomal
   h2o + keratan sulfate i, degradation product 17 → d-galactose + keratan sulfate i, degradation product 18  (lysosome)
   Genes: (Ctsa and Glb1 and Galns and Neu1) or (Ctsa and Glb1)

15. Beta-N-Acetylhexosaminidase A, Lysosomal
   2 h2o + keratan sulfate i, degradation product 18 → n-acetyl-d-glucosamine + H+ + sulfate + keratan sulfate i, degradation product 20  (lysosome)
   Genes: Hexa or (Hexa and LOC100756663 and LOC100756951 and LOC100766960)

16. beta-galactosidase, lysosomal
   h2o + keratan sulfate i, degradation product 20 → d-galactose + keratan sulfate i, degradation product 21  (lysosome)
   Genes: (Ctsa and Glb1 and Galns and Neu1) or (Ctsa and Glb1)

17. Beta-N-Acetylhexosaminidase A, Lysosomal
   2 h2o + keratan sulfate i, degradation product 21 → n-acetyl-d-glucosamine + H+ + sulfate + keratan sulfate i, degradation product 23  (lysosome)
   Genes: Hexa or (Hexa and LOC100756663 and LOC100756951 and LOC100766960)

18. beta-galactosidase, lysosomal
   h2o + keratan sulfate i, degradation product 23 → d-galactose + keratan sulfate i, degradation product 24  (lysosome)
   Genes: (Ctsa and Glb1 and Galns and Neu1) or (Ctsa and Glb1)

19. Beta-N-Acetylhexosaminidase A, Lysosomal
   2 h2o + keratan sulfate i, degradation product 24 → n-acetyl-d-glucosamine + H+ + sulfate + keratan sulfate i, degradation product 26  (lysosome)
   Genes: Hexa or (Hexa and LOC100756663 and LOC100756951 and LOC100766960)

20. beta-galactosidase, lysosomal
   h2o + keratan sulfate i, degradation product 26 → d-galactose + keratan sulfate i, degradation product 27  (lysosome)
   Genes: (Ctsa and Glb1 and Galns and Neu1) or (Ctsa and Glb1)

21. Beta-N-Acetylhexosaminidase A, Lysosomal
   2 h2o + keratan sulfate i, degradation product 27 → n-acetyl-d-glucosamine + H+ + sulfate + keratan sulfate i, degradation product 29  (lysosome)
   Genes: Hexa or (Hexa and LOC100756663 and LOC100756951 and LOC100766960)

22. beta-galactosidase, lysosomal
   h2o + keratan sulfate i, degradation product 29 → d-galactose + keratan sulfate i, degradation product 30  (lysosome)
   Genes: (Ctsa and Glb1 and Galns and Neu1) or (Ctsa and Glb1)

23. Beta-N-Acetylhexosaminidase A, Lysosomal
   2 h2o + keratan sulfate i, degradation product 30 → n-acetyl-d-glucosamine + H+ + sulfate + keratan sulfate i, degradation product 32  (lysosome)
   Genes: Hexa or (Hexa and LOC100756663 and LOC100756951 and LOC100766960)

24. beta-galactosidase, lysosomal
   h2o + keratan sulfate i, degradation product 32 → d-galactose + keratan sulfate i, degradation product 33  (lysosome)
   Genes: (Ctsa and Glb1 and Galns and Neu1) or (Ctsa and Glb1)

25. Beta-N-Acetylhexosaminidase A, Lysosomal
   2 h2o + keratan sulfate i, degradation product 33 → n-acetyl-d-glucosamine + H+ + sulfate + keratan sulfate i, degradation product 35  (lysosome)
   Genes: Hexa or (Hexa and LOC100756663 and LOC100756951 and LOC100766960)

26. beta-galactosidase, lysosomal
   h2o + keratan sulfate i, degradation product 35 → d-galactose + keratan sulfate i, degradation product 36  (lysosome)
   Genes: (Ctsa and Glb1 and Galns and Neu1) or (Ctsa and Glb1)

27. Beta-N-Acetylhexosaminidase A, Lysosomal
   2 h2o + keratan sulfate i, degradation product 36 → n-acetyl-d-glucosamine + H+ + sulfate + keratan sulfate i, degradation product 38  (lysosome)
   Genes: Hexa or (Hexa and LOC100756663 and LOC100756951 and LOC100766960)

28. beta-galactosidase, lysosomal
   h2o + keratan sulfate i, degradation product 38 → d-galactose + keratan sulfate i, degradation product 39  (lysosome)
   Genes: (Ctsa and Glb1 and Galns and Neu1) or (Ctsa and Glb1)

29. beta-N-acetylhexosaminidase, lysosomal
   h2o + keratan sulfate i, degradation product 39 → n-acetyl-d-glucosamine + keratan sulfate i, degradation product 40  (lysosome)
   Genes: (Hexa and (LOC100756663 or LOC100756951 or LOC100766960)) or Hexa or LOC100756663 or LOC100756951 or LOC100766960

30. beta-galactosidase, lysosomal
   h2o + keratan sulfate i, degradation product 40 → d-galactose + keratan sulfate i, degradation product 41  (lysosome)
   Genes: (Ctsa and Glb1 and Galns and Neu1) or (Ctsa and Glb1)

31. beta-N-acetylhexosaminidase, lysosomal
   h2o + keratan sulfate i, degradation product 41 → n-acetyl-d-glucosamine + (alpha-d-mannosyl)2-beta-d-mannosyl-n-acetylglucosamine  (lysosome)
   Genes: (Hexa and (LOC100756663 or LOC100756951 or LOC100766960)) or Hexa or LOC100756663 or LOC100756951 or LOC100766960

32. galactose-6-sulfate sulfatase, lysosomal
   h2o + keratan sulfate ii (core 2-linked), degradation product 1 ⇌ H+ + sulfate + keratan sulfate ii (core 2-linked), degradation product 2  (lysosome)
   Genes: Ctsa and Glb1 and Galns and Neu1

33. beta-galactosidase, lysosomal
   2 h2o + keratan sulfate ii (core 2-linked), degradation product 2 → 2 d-galactose + keratan sulfate ii (core 2-linked), degradation product 3  (lysosome)
   Genes: (Ctsa and Glb1 and Galns and Neu1) or (Ctsa and Glb1)

34. Beta-N-Acetylhexosaminidase A, Lysosomal
   2 h2o + keratan sulfate ii (core 2-linked), degradation product 3 → n-acetyl-d-glucosamine + H+ + sulfate + keratan sulfate ii (core 2-linked), degradation product 5  (lysosome)
   Genes: Hexa or (Hexa and LOC100756663 and LOC100756951 and LOC100766960)

35. beta-galactosidase, lysosomal
   h2o + keratan sulfate ii (core 2-linked), degradation product 5 → d-galactose + keratan sulfate ii (core 2-linked), degradation product 6  (lysosome)
   Genes: (Ctsa and Glb1 and Galns and Neu1) or (Ctsa and Glb1)

36. Beta-N-Acetylhexosaminidase A, Lysosomal
   2 h2o + keratan sulfate ii (core 2-linked), degradation product 6 → n-acetyl-d-glucosamine + H+ + sulfate + keratan sulfate ii (core 2-linked), degradation product 8  (lysosome)
   Genes: Hexa or (Hexa and LOC100756663 and LOC100756951 and LOC100766960)

37. beta-galactosidase, lysosomal
   h2o + keratan sulfate ii (core 2-linked), degradation product 8 → d-galactose + keratan sulfate ii (core 2-linked), degradation product 9  (lysosome)
   Genes: (Ctsa and Glb1 and Galns and Neu1) or (Ctsa and Glb1)

38. beta-N-acetylhexosaminidase, lysosomal
   h2o + keratan sulfate ii (core 2-linked), degradation product 9 → n-acetyl-d-glucosamine + f1alpha  (lysosome)
   Genes: (Hexa and (LOC100756663 or LOC100756951 or LOC100766960)) or Hexa or LOC100756663 or LOC100756951 or LOC100766960

39. beta-galactosidase, lysosomal
   h2o + f1alpha → d-galactose + core6 g  (lysosome)
   Genes: (Ctsa and Glb1 and Galns and Neu1) or (Ctsa and Glb1)

40. N-acetylglucosaminidase, lysosomal
   h2o + core6 g → n-acetyl-d-glucosamine + tn antigen g  (lysosome)

41. Alpha-N-Acetylgalactosaminidase
   H+ + tn antigen g + udp c9h11n2o12p2 → protein-linked serine residue (glycosaminoglycan attachment site) + udp-n-acetyl-d-galactosamine  (lysosome)
   Genes: Naga

42. N-acetylgalactosaminidase, alpha-
   H+ + tn antigen g + udp c9h11n2o12p2 → udp-n-acetyl-d-galactosamine + protein-linked serine or threonine residue (o-glycosylation site)  (lysosome)
   Genes: Naga

43. N-acetylglucosamine-6-sulfatase, lysosomal
   h2o + keratan sulfate ii (core 2-linked), degradation product 3 ⇌ H+ + sulfate + keratan sulfate ii (core 2-linked), degradation product 4  (lysosome)
   Genes: Gns

44. beta-N-acetylhexosaminidase, lysosomal
   h2o + keratan sulfate ii (core 2-linked), degradation product 4 → n-acetyl-d-glucosamine + keratan sulfate ii (core 2-linked), degradation product 5  (lysosome)
   Genes: (Hexa and (LOC100756663 or LOC100756951 or LOC100766960)) or Hexa or LOC100756663 or LOC100756951 or LOC100766960

45. N-acetylglucosamine-6-sulfatase, lysosomal
   h2o + keratan sulfate ii (core 2-linked), degradation product 6 ⇌ H+ + sulfate + keratan sulfate ii (core 2-linked), degradation product 7  (lysosome)
   Genes: Gns

46. beta-N-acetylhexosaminidase, lysosomal
   h2o + keratan sulfate ii (core 2-linked), degradation product 7 → n-acetyl-d-glucosamine + keratan sulfate ii (core 2-linked), degradation product 8  (lysosome)
   Genes: (Hexa and (LOC100756663 or LOC100756951 or LOC100766960)) or Hexa or LOC100756663 or LOC100756951 or LOC100766960

47. galactose-6-sulfate sulfatase, lysosomal
   h2o + keratan sulfate ii (core 4-linked), degradation product 1 ⇌ H+ + sulfate + keratan sulfate ii (core 4-linked), degradation product 2  (lysosome)
   Genes: Ctsa and Glb1 and Galns and Neu1

48. beta-galactosidase, lysosomal
   2 h2o + keratan sulfate ii (core 4-linked), degradation product 2 → 2 d-galactose + keratan sulfate ii (core 4-linked), degradation product 3  (lysosome)
   Genes: (Ctsa and Glb1 and Galns and Neu1) or (Ctsa and Glb1)

49. Beta-N-Acetylhexosaminidase A, Lysosomal
   3 h2o + keratan sulfate ii (core 4-linked), degradation product 3 → 2 n-acetyl-d-glucosamine + H+ + sulfate + keratan sulfate ii (core 2-linked), degradation product 5  (lysosome)
   Genes: Hexa or (Hexa and LOC100756663 and LOC100756951 and LOC100766960)

50. N-acetylglucosamine-6-sulfatase, lysosomal
   h2o + keratan sulfate ii (core 4-linked), degradation product 3 ⇌ H+ + sulfate + keratan sulfate ii (core 4-linked), degradation product 4  (lysosome)
   Genes: Gns

51. beta-N-acetylhexosaminidase, lysosomal
   2 h2o + keratan sulfate ii (core 4-linked), degradation product 4 → 2 n-acetyl-d-glucosamine + keratan sulfate ii (core 2-linked), degradation product 5  (lysosome)
   Genes: (Hexa and (LOC100756663 or LOC100756951 or LOC100766960)) or Hexa or LOC100756663 or LOC100756951 or LOC100766960

52. N-acetylglucosamine-6-sulfatase, lysosomal
   h2o + keratan sulfate i, degradation product 36 → H+ + sulfate + keratan sulfate i, degradation product 37  (lysosome)
   Genes: Gns

53. beta-N-acetylhexosaminidase, lysosomal
   h2o + keratan sulfate i, degradation product 37 → n-acetyl-d-glucosamine + keratan sulfate i, degradation product 38  (lysosome)
   Genes: (Hexa and (LOC100756663 or LOC100756951 or LOC100766960)) or Hexa or LOC100756663 or LOC100756951 or LOC100766960

54. N-acetylglucosamine-6-sulfatase, lysosomal
   h2o + keratan sulfate i, degradation product 33 → H+ + sulfate + keratan sulfate i, degradation product 34  (lysosome)
   Genes: Gns

55. beta-N-acetylhexosaminidase, lysosomal
   h2o + keratan sulfate i, degradation product 34 → n-acetyl-d-glucosamine + keratan sulfate i, degradation product 35  (lysosome)
   Genes: (Hexa and (LOC100756663 or LOC100756951 or LOC100766960)) or Hexa or LOC100756663 or LOC100756951 or LOC100766960

56. N-acetylglucosamine-6-sulfatase, lysosomal
   h2o + keratan sulfate i, degradation product 30 → H+ + sulfate + keratan sulfate i, degradation product 31  (lysosome)
   Genes: Gns

57. beta-N-acetylhexosaminidase, lysosomal
   h2o + keratan sulfate i, degradation product 31 → n-acetyl-d-glucosamine + keratan sulfate i, degradation product 32  (lysosome)
   Genes: (Hexa and (LOC100756663 or LOC100756951 or LOC100766960)) or Hexa or LOC100756663 or LOC100756951 or LOC100766960

58. N-acetylglucosamine-6-sulfatase, lysosomal
   h2o + keratan sulfate i, degradation product 27 → H+ + sulfate + keratan sulfate i, degradation product 28  (lysosome)
   Genes: Gns

59. beta-N-acetylhexosaminidase, lysosomal
   h2o + keratan sulfate i, degradation product 28 → n-acetyl-d-glucosamine + keratan sulfate i, degradation product 29  (lysosome)
   Genes: (Hexa and (LOC100756663 or LOC100756951 or LOC100766960)) or Hexa or LOC100756663 or LOC100756951 or LOC100766960

60. N-acetylglucosamine-6-sulfatase, lysosomal
   h2o + keratan sulfate i, degradation product 24 → H+ + sulfate + keratan sulfate i, degradation product 25  (lysosome)
   Genes: Gns

61. beta-N-acetylhexosaminidase, lysosomal
   h2o + keratan sulfate i, degradation product 25 → n-acetyl-d-glucosamine + keratan sulfate i, degradation product 26  (lysosome)
   Genes: (Hexa and (LOC100756663 or LOC100756951 or LOC100766960)) or Hexa or LOC100756663 or LOC100756951 or LOC100766960

62. N-acetylglucosamine-6-sulfatase, lysosomal
   h2o + keratan sulfate i, degradation product 21 → H+ + sulfate + keratan sulfate i, degradation product 22  (lysosome)
   Genes: Gns

63. beta-N-acetylhexosaminidase, lysosomal
   h2o + keratan sulfate i, degradation product 22 → n-acetyl-d-glucosamine + keratan sulfate i, degradation product 23  (lysosome)
   Genes: (Hexa and (LOC100756663 or LOC100756951 or LOC100766960)) or Hexa or LOC100756663 or LOC100756951 or LOC100766960

64. N-acetylglucosamine-6-sulfatase, lysosomal
   h2o + keratan sulfate i, degradation product 18 → H+ + sulfate + keratan sulfate i, degradation product 19  (lysosome)
   Genes: Gns

65. beta-N-acetylhexosaminidase, lysosomal
   h2o + keratan sulfate i, degradation product 19 → n-acetyl-d-glucosamine + keratan sulfate i, degradation product 20  (lysosome)
   Genes: (Hexa and (LOC100756663 or LOC100756951 or LOC100766960)) or Hexa or LOC100756663 or LOC100756951 or LOC100766960

66. N-acetylglucosamine-6-sulfatase, lysosomal
   h2o + keratan sulfate i, degradation product 15 → H+ + sulfate + keratan sulfate i, degradation product 16  (lysosome)
   Genes: Gns

67. beta-N-acetylhexosaminidase, lysosomal
   h2o + keratan sulfate i, degradation product 16 → n-acetyl-d-glucosamine + keratan sulfate i, degradation product 17  (lysosome)
   Genes: (Hexa and (LOC100756663 or LOC100756951 or LOC100766960)) or Hexa or LOC100756663 or LOC100756951 or LOC100766960

68. N-acetylglucosamine-6-sulfatase, lysosomal
   h2o + keratan sulfate i, degradation product 12 → H+ + sulfate + keratan sulfate i, degradation product 13  (lysosome)
   Genes: Gns

69. beta-N-acetylhexosaminidase, lysosomal
   h2o + keratan sulfate i, degradation product 13 → n-acetyl-d-glucosamine + keratan sulfate i, degradation product 14  (lysosome)
   Genes: (Hexa and (LOC100756663 or LOC100756951 or LOC100766960)) or Hexa or LOC100756663 or LOC100756951 or LOC100766960

70. N-acetylglucosamine-6-sulfatase, lysosomal
   h2o + keratan sulfate i, degradation product 9 → H+ + sulfate + keratan sulfate i, degradation product 10  (lysosome)
   Genes: Gns

71. beta-N-acetylhexosaminidase, lysosomal
   h2o + keratan sulfate i, degradation product 10 → n-acetyl-d-glucosamine + keratan sulfate i, degradation product 11  (lysosome)
   Genes: (Hexa and (LOC100756663 or LOC100756951 or LOC100766960)) or Hexa or LOC100756663 or LOC100756951 or LOC100766960

72. N-acetylglucosamine-6-sulfatase, lysosomal
   h2o + keratan sulfate i, degradation product 6 → H+ + sulfate + keratan sulfate i, degradation product 7  (lysosome)
   Genes: Gns

73. beta-N-acetylhexosaminidase, lysosomal
   2 h2o + keratan sulfate i, degradation product 7 → 2 n-acetyl-d-glucosamine + keratan sulfate i, degradation product 8  (lysosome)
   Genes: (Hexa and (LOC100756663 or LOC100756951 or LOC100766960)) or Hexa or LOC100756663 or LOC100756951 or LOC100766960

74. sialidase, lysosomal
   h2o + keratan sulfate ii (core 2-linked) → n-acetylneuraminate + keratan sulfate ii (core 2-linked), degradation product 1  (lysosome)
   Genes: Ctsa and Glb1 and Galns and Neu1

75. sialidase, lysosomal
   h2o + keratan sulfate ii (core 4-linked) → n-acetylneuraminate + keratan sulfate ii (core 4-linked), degradation product 1  (lysosome)
   Genes: Ctsa and Glb1 and Galns and Neu1